Cardiolipin Biosynthesis CL(18:1(11Z)/18:0/18:2(9Z,12Z)/18:1(11Z)) (SMP0069977, PW070991)

Organism: Mus musculus
Category: Metabolic
Propagated by homology from PW029395

Summary
Cardiolipin (CL) is an important component of the inner mitochondrial membrane where it constitutes about 20% of the total lipid composition. It is essential for the optimal function of numerous enzymes that are involved in mitochondrial energy metabolism (Wikipedia). Cardiolipin biosynthesis occurs mainly in the mitochondria, but there also exists an alternative synthesis route for CDP-diacylglycerol that takes place in the endoplasmic reticulum. This second route may supplement this pathway. All membrane-localized enzymes are coloured dark green in the image. First, dihydroxyacetone phosphate (or glycerone phosphate) from glycolysis is used by the cytosolic enzyme glycerol-3-phosphate dehydrogenase [NAD(+)] to synthesize sn-glycerol 3-phosphate. Second, the mitochondrial outer membrane enzyme glycerol-3-phosphate acyltransferase esterifies an acyl-group to the sn-1 position of sn-glycerol 3-phosphate to form 1-acyl-sn-glycerol 3-phosphate (lysophosphatidic acid or LPA). Third, the enzyme 1-acyl-sn-glycerol-3-phosphate acyltransferase converts LPA into phosphatidic acid (PA or 1,2-diacyl-sn-glycerol 3-phosphate) by esterifying an acyl-group to the sn-2 position of the glycerol backbone. PA is then transferred to the inner mitochondrial membrane to continue cardiolipin synthesis. Fourth, magnesium-dependent phosphatidate cytidylyltransferase catalyzes the conversion of PA into CDP-diacylglycerol. Fifth, CDP-diacylglycerol--glycerol-3-phosphate 3-phosphatidyltransferase synthesizes phosphatidylglycerophosphate (PGP). Sixth, phosphatidylglycerophosphatase and protein-tyrosine phosphatase dephosphorylates PGP to form phosphatidylglycerol (PG). Last, cardiolipin synthase catalyzes the synthesis of cardiolipin by transferring a phosphatidyl group from a second CDP-diacylglycerol to PG. It requires a divalent metal cation cofactor.

Steps
1. NADH + Dihydroxyacetone phosphate + Hydrogen Ion => NAD + Glycerol 3-phosphate; enzyme: Glycerol-3-phosphate dehydrogenase [NAD(+)], cytoplasmic (Gpd1)
2. Glycerol 3-phosphate + cis-Vaccenoyl-CoA => Coenzyme A + LPA(18:1(11Z)/0:0); enzyme: Glycerol-3-phosphate acyltransferase 1, mitochondrial (Gpam)
3. Stearoyl-CoA + LPA(18:1(11Z)/0:0) => Coenzyme A + PA(18:1(11Z)/18:0); enzyme: 1-acyl-sn-glycerol-3-phosphate acyltransferase epsilon (Agpat5)
4. Transport: PA(18:1(11Z)/18:0) [Mitochondrial Outer Membrane] => PA(18:1(11Z)/18:0) [Mitochondrial Inner Membrane]
5. Cytidine triphosphate + PA(18:1(11Z)/18:0) => CDP-DG(18:1(11Z)/18:0) + Pyrophosphate; enzyme: Phosphatidate cytidylyltransferase 2 (Cds2); EC 2.7.7.41
6. CDP-DG(18:1(11Z)/18:0) + Glycerol 3-phosphate => Cytidine monophosphate + PGP(18:1(11Z)/18:0); enzyme: CDP-diacylglycerol--glycerol-3-phosphate 3-phosphatidyltransferase, mitochondrial (Pgs1); EC 2.7.8.5
7. Water + PGP(18:1(11Z)/18:0) => Phosphate + PG(18:1(11Z)/18:0); enzyme: Phosphatidylglycerophosphatase and protein-tyrosine phosphatase 1 (Ptpmt1)
8. CDP-DG(18:2(9Z,12Z)/18:1(11Z)) + PG(18:1(11Z)/18:0) => CL(18:1(11Z)/18:0/18:2(9Z,12Z)/18:1(11Z)) + Cytidine monophosphate; enzyme: Cardiolipin synthase (CMP-forming) (Crls1)

Linked pathways
Glycolysis via Dihydroxyacetone phosphate

Proteins
Glycerol-3-phosphate acyltransferase 1, mitochondrial (Gpam, Q61586); Phosphatidylglycerophosphatase and protein-tyrosine phosphatase 1 (Ptpmt1, Q66GT5); CDP-diacylglycerol--glycerol-3-phosphate 3-phosphatidyltransferase, mitochondrial (Pgs1, Q8BHF7); Phosphatidate cytidylyltransferase 2 (Cds2, Q99L43); 1-acyl-sn-glycerol-3-phosphate acyltransferase epsilon (Agpat5, Q9D1E8); Cardiolipin synthase (CMP-forming) (Crls1, Q80ZM8); Glycerol-3-phosphate dehydrogenase [NAD(+)], cytoplasmic (Gpd1, P13707)

Metabolites
CDP-DG(18:1(11Z)/18:0); CDP-DG(18:2(9Z,12Z)/18:1(11Z)); CL(18:1(11Z)/18:0/18:2(9Z,12Z)/18:1(11Z)); Coenzyme A; Cytidine monophosphate; Cytidine triphosphate; Dihydroxyacetone phosphate; Glycerol 3-phosphate; Hydrogen Ion; LPA(18:1(11Z)/0:0); NAD; NADH; PA(18:1(11Z)/18:0); PG(18:1(11Z)/18:0); PGP(18:1(11Z)/18:0); Phosphate; Pyrophosphate; Stearoyl-CoA; Water; cis-Vaccenoyl-CoA

References
PMID 22409430